One subsystem of AGORA2 Escherichia coli O104 H4 str 11 3677, a genome-scale metabolic model of Escherichia coli O104 H4 str 11 3677, version 2.01: 7 reactions and 7 genes.

- CMP-N-acetyl-beta-neuraminate(2-) + alpha-N-acetylneuraminosyl-(2->3)-beta-D-galactosyl-(1->4)-beta-D-glucosylceramide(1-) ⇌ CMP + GD3 + H+ in the cytosol. CMP-N-acetylneuraminate:alpha-N-acetylneuraminyl-2,3-beta-D-galactoside alpha-2,8-N-acetylneuraminyltransferase, encoded by WP_000347235.1 or EUFG_RS21640.
- alpha-N-Acetylneuraminyl-2,3-beta-D-galactosyl-R + CMP-N-acetyl-beta-neuraminate(2-) ⇌ alpha-N-Acetylneuraminyl-2,8-alpha-N-acetylneuraminyl-2,3-beta-D- galactosyl-R + CMP + H+ in the cytosol. CMP-N-acetylneuraminate:alpha-N-acetylneuraminyl-2,3-beta-D-galactoside alpha-2,8-N-acetylneuraminyltransferase, encoded by EUFG_RS21640 or WP_000347235.1.
- N-acetylneuraminate + GT1b ⇌ GQ1 + H2O in the cytosol. Acylneuraminyl hydrolase, encoded by WP_000871517.1.
- N-acetylneuraminate + D-galactosyl-N-acylsphingosine + H+ ⇌ N-Acetylneuraminyl-Galactosylceramide + H2O in the cytosol. Acylneuraminyl hydrolase, encoded by WP_000871517.1.
- D-galactopyranose 1-phosphate + H2O ⇌ L-Galactose + phosphate in the cytosol. beta-L-galactose-1-phosphate phosphohydrolase, encoded by WP_001299673.1.
- ganglioside GM1 + H2O ⇌ N-Acetyl-D-galactosaminyl-1,4-beta-N-acetylneuraminyl-2,3-alpha-D- galactosyl-1,4-beta-D-glucosylceramide + D-Galactose in the cytosol. D-Galactosyl-N-acetyl-D-galactosaminyl-(N-acetylneuraminyl)-D- galactosyl-D-glucosylceramide galactohydrolase, encoded by EUFG_RS21975.
- D-Galactosyl-1,4-beta-D-glucosyl-R + UDP-D-galactose(2-) ⇌ D-Galactosyl-1,3-beta-D-galactosyl-1,4-beta-D-glucosyl-R + H+ + UDP in the cytosol. UDP-alpha-D-galactose:D-galactosyl-(1->4)-beta-D-glucosyl-R 3-beta-galactosyltransferase, encoded by EUFG_RS22855 or WP_000139667.1.

Subsystem: N-glycan degradation